One subsystem of Lactobacillus paracasei strain DPC2071 (Tjmoutinho/Lactobacillus), a genome-scale metabolic model of Lacticaseibacillus paracasei: 7 reactions and 5 genes.
The model file names no subsystems; reactions are grouped by the subsystem or pathway that their identifiers have in BiGG, VMH, KEGG or MetaCyc, so a group may be only a fragment of its pathway.

1. UDP-N-acetylmuramoyl-L-alanyl-D-glutamate:L-lysine gamma-ligase (ADP-forming), EC 6.3.2.7
   ATP + L-Lysine + UDP-N-acetylmuramoyl-L-alanyl-D-glutamate <-> ADP + Phosphate + H+ + UDP-N-acetylmuramoyl-L-alanyl-D-glutamyl-L-lysine  (cytosol)
   Genes: 1597__SBML_DOTrSBML_DOT__peg_._1040

2. Undecaprenyl-diphosphate phosphohydrolase, EC 3.6.1.27
   H2O + Bactoprenyl diphosphate -> Phosphate + 2 H+ + Undecaprenylphosphate  (cytosol)
   Genes: 1597__SBML_DOTrSBML_DOT__peg_._715

3. UDPMurAc(oyl-L-Ala-D-gamma-Glu-L-Lys-D-Ala-D-Ala):undecaprenyl-phosphate phospho-N-acetylmuramoyl-pentapeptide-transferase, EC 2.7.8.13
   Undecaprenylphosphate + UDPMurAc(oyl-L-Ala-D-gamma-Glu-L-Lys-D-Ala-D-Ala) <-> UMP + MurAc(oyl-L-Ala-D-gamma-Glu-L-Lys-D-Ala-D-Ala)-diphospho- undecaprenol  (cytosol)
   Genes: 1597__SBML_DOTrSBML_DOT__peg_._1322

4. UDP-N-acetylmuramoyl-L-alanyl-gamma-D-glutamyl-meso-2,6-diaminopimeloyl-D-alanyl-D-alanine:undecaprenyl-phosphate phospho-N-acetylmuramoyl-pentapeptide-transferase, EC 2.7.8.13
   Undecaprenylphosphate + UDP-N-acetylmuramoyl-L-alanyl-D-glutamyl-6-carboxy-L-lysyl-D-alanyl- D-alanine <-> UMP + Undecaprenyl-diphospho-N-acetylmuramoyl-L-alanyl-D-glutamyl-meso-2-6-diaminopimeloyl-D-alanyl-D-alanine  (cytosol)
   Genes: 1597__SBML_DOTrSBML_DOT__peg_._1322

5. UDP-N-acetyl-D-glucosamine:undecaprenyl-diphospho-N-acetylmuramoyl-L-alanyl-gamma-D-glutamyl-meso-2,6-diaminopimeloyl-D-alanyl-D-alanine 4-beta-N-acetylglucosaminlytransferase, EC 2.4.1.227
   UDP-N-acetylglucosamine + Undecaprenyl-diphospho-N-acetylmuramoyl-L-alanyl-D-glutamyl-meso-2-6-diaminopimeloyl-D-alanyl-D-alanine <-> UDP + Undecaprenyl-diphospho-N-acetylmuramoyl--N-acetylglucosamine-L-ala-D-glu-meso-2-6-diaminopimeloyl-D-ala-D-ala  (cytosol)
   Genes: 1597__SBML_DOTrSBML_DOT__peg_._1324

6. UDP-N-acetyl-D-glucosamine:N-acetyl-alpha-D-muramyl(oyl-L-Ala-gamma-D-Glu-L-Lys-D-Ala-D-Ala)-diphosphoundecaprenol 4-beta-N-acetylglucosaminlytransferase, EC 2.4.1.227
   UDP-N-acetylglucosamine + MurAc(oyl-L-Ala-D-gamma-Glu-L-Lys-D-Ala-D-Ala)-diphospho- undecaprenol <-> UDP + Undecaprenyl-diphospho-N-acetylmuramoyl-(N-acetylglucosamine)-L-alanyl-gamma-D-glutamyl-L-lysyl-D-alanyl-D-alanine  (cytosol)
   Genes: 1597__SBML_DOTrSBML_DOT__peg_._1324

7. Undecaprenyl-diphospho-N-acetylmuramoyl-(N-acetylglucosamine)-L-alanyl-gamma-D-glutamyl-L-lysyl-D-alanyl-D-alanine:ammonia ligase (ADP-forming), EC 6.3.5.-
   ATP + NH3 + Undecaprenyl-diphospho-N-acetylmuramoyl-(N-acetylglucosamine)-L-alanyl-gamma-D-glutamyl-L-lysyl-D-alanyl-D-alanine -> ADP + Phosphate + H+ + Undecaprenyl-diphospho-N-acetylmuramoyl-(N-acetylglucosamine)-L-alanyl-D-isoglutaminyl-L-lysyl-D-alanyl-D-alanine  (cytosol)
   Genes: 1597__SBML_DOTrSBML_DOT__peg_._1712

Subsystem: Peptidoglycan biosynthesis